Oxidative Phosphorylation in Pseudomonas putida KT2440
Subsystem of m9-EX_T4hcinnm_e:2.02-EX_fer_e:1.4505Context_Model (extrevaro/e-merlin), a genome-scale metabolic model of Pseudomonas putida KT2440. It holds 15 reactions and 59 genes.
The model file names no subsystems; reactions are grouped by the subsystem or pathway that their identifiers have in BiGG, VMH, KEGG or MetaCyc, so a group may be only a fragment of its pathway.

1. Cytochrome oxidase bo3 (ubiquinol-8: 4 protons) (periplasm)
   4 H+ [cytosol] + 0.5 O2 [cytosol] + Ubiquinol-8 [cytosol] => H2O [cytosol] + 4 H+ [periplasm] + Ubiquinone-8 [cytosol]
   Genes: PP_0812 and PP_0813 and PP_0814 and PP_0815

2. Cytochrome c oxidase aa3  2 protons1 electron    periplasm
   2 Ferrocytochrome c C42H53FeN8O6S2 [cytosol] + 2 H+ [cytosol] + 0.5 O2 [cytosol] => 2 Ferricytochrome c C42H52FeN8O6S2 [cytosol] + H2O [cytosol] + 2 H+ [periplasm]
   Genes: PP_0103 and PP_0104 and PP_0105 and PP_0106

3. Cytochrome c oxidase bb3  05 protons1 electron    periplasm
   2 Ferrocytochrome c C42H53FeN8O6S2 [cytosol] + H+ [cytosol] + 0.5 O2 [cytosol] => 2 Ferricytochrome c C42H52FeN8O6S2 [cytosol] + H2O [cytosol] + H+ [periplasm]
   Genes: (PP_4250 and PP_4251 and PP_4252 and PP_4253) or (PP_4255 and PP_4256 and PP_4257 and PP_4258)

4. Glycerol-3-phosphate dehydrogenase (ubiquinone-8)
   Glycerol 3-phosphate + Ubiquinone-8 => Dihydroxyacetone phosphate + Ubiquinol-8  (cytosol)
   Genes: PP_1073

5. Glucose dehydrogenase (ubiquinone-8 as acceptor) (periplasm)
   D-Glucose [periplasm] + H2O [periplasm] + Ubiquinone-8 [cytosol] => D-Gluconate [periplasm] + H+ [periplasm] + Ubiquinol-8 [cytosol]
   Genes: PP_1444

6. D-lactate dehydrogenase
   D-Lactate + Ubiquinone-8 => Pyruvate + Ubiquinol-8  (cytosol)
   Genes: PP_4737 or (PP_3745 and PP_3746 and PP_3747)

7. NADH dehydrogenase (ubiquinone-8 & 3 protons) (periplasm), EC 1.6.5.3
   4 H+ [cytosol] + NADH [cytosol] + Ubiquinone-8 [cytosol] => 3 H+ [periplasm] + NAD+ [cytosol] + Ubiquinol-8 [cytosol]
   Genes: PP_4119 and PP_4120 and PP_4121 and PP_4122 and PP_4123 and PP_4124 and PP_4125 and PP_4126 and PP_4127 and PP_4128 and PP_4129 and PP_4130 and PP_4131

8. NADH dehydrogenase (ubiquinone-8 )
   H+ + NADH + Ubiquinone-8 => NAD+ + Ubiquinol-8  (cytosol)
   Genes: PP_0626 or PP_3720

9. NADPH Quinone Reductase (Ubiquinone-8)
   H+ + NADPH + Ubiquinone-8 => NADP+ + Ubiquinol-8  (cytosol)
   Genes: PP_0072 or PP_3606 or PP_3720

10. Nitrite Reductase (NADH), EC 1.7.1.15, 1.7.1.4
   5 H+ + 3 NADH + Nitrite => 2 H2O + 3 NAD+ + Ammonium  (cytosol)
   Genes: PP_1705 and PP_1706

11. Polyphosphate kinase
   ATP C10H12N5O13P3 + Diphosphate <=> ADP C10H12N5O10P2 + Inorganic triphosphate  (cytosol)
   Genes: PP_5217

12. Polyphosphate kinase
   ATP C10H12N5O13P3 + Phosphate <=> ADP C10H12N5O10P2 + Diphosphate  (cytosol)
   Genes: PP_5217

13. Succinate dehydrogenase (irreversible)
   Ubiquinone-8 + Succinate => Fumarate + Ubiquinol-8  (cytosol)
   Genes: PP_4190 and PP_4191 and PP_4192 and PP_4193

14. Thioredoxin reductase (NADPH), EC 1.6.4.5, 1.8.1.9
   H+ + NADPH + Oxidized thioredoxin => NADP+ + Reduced thioredoxin  (cytosol)
   Genes: PP_0510 or (PP_0786 and PP_5069) or (PP_0786 and PP_5215)

15. ATP synthase (four protons for one ATP) (periplasm), EC 3.6.3.14
   ADP C10H12N5O10P2 [cytosol] + 4 H+ [periplasm] + Phosphate [cytosol] <=> ATP C10H12N5O13P3 [cytosol] + H2O [cytosol] + 3 H+ [cytosol]
   Genes: PP_5412 and PP_5413 and PP_5414 and PP_5415 and PP_5416 and PP_5417 and PP_5418 and PP_5419 and PP_5420